A KEGG organism pathway
Organism: Streptomyces solicamelliae (Prokaryotes > Bacteria > Actinomycetota > Streptomyces) (part 8 of 9)
The steps and any description are KEGG's general ones. This genome's genes are matched to them by orthology.

Further reactions
  beta-D-Glucoside <=> D-Glucose. beta-D-Glucoside + H2O <=> D-Glucose + ROH (R03527, EC 3.2.1.21). Catalysed by beta-glucosidase: ABZO31_04055, ABZO31_09850, ABZO31_23955, ABZO31_25335; beta-glucosidase: ABZO31_00755, ABZO31_02310, ABZO31_32950, ABZO31_33310.
  D-Glucuronolactone <=> D-Glucarate. D-Glucuronolactone + NAD+ + 2 H2O <=> D-Glucarate + NADH + H+ (R02957, EC 1.2.1.3). Catalysed by aldehyde dehydrogenase (NAD+): ABZO31_02250, ABZO31_06065, ABZO31_09465, ABZO31_18400, ABZO31_20800.
  2,5-Dioxopentanoate <=> 2-Oxoglutarate. 2,5-Dioxopentanoate + NAD+ + H2O <=> 2-Oxoglutarate + NADH + H+ (R11768, EC 1.2.1.-). Catalysed by alpha-ketoglutaric semialdehyde dehydrogenase: ABZO31_30840.
  L-Arabinose <=> L-Ribulose (R01761, EC 5.3.1.4). Catalysed by L-arabinose isomerase: araA (ABZO31_31905).
  O-Succinyl-L-homoserine <=> 2-Oxobutanoate. O-Succinyl-L-homoserine + H2O <=> 2-Oxobutanoate + Succinate + Ammonia (R00999, EC 2.5.1.48). Catalysed by cystathionine gamma-synthase: ABZO31_21040.
  O-Succinyl-L-homoserine <=> L-Homocysteine. O-Succinyl-L-homoserine + Hydrogen sulfide <=> L-Homocysteine + Succinate (R01288, EC 2.5.1.48). Catalysed by cystathionine gamma-synthase: ABZO31_21040.
  Indole-3-acetaldehyde <=> Indole-3-acetate. Indole-3-acetaldehyde + NAD+ + H2O <=> Indole-3-acetate + NADH + H+ (R02678, EC 1.2.1.3). Catalysed by aldehyde dehydrogenase (NAD+): ABZO31_02250, ABZO31_06065, ABZO31_09465, ABZO31_18400, ABZO31_20800.
  (Indol-3-yl)acetamide <=> Indole-3-acetate. (Indol-3-yl)acetamide + H2O <=> Indole-3-acetate + Ammonia (R03096, EC 3.5.1.4). Catalysed by amidase: ABZO31_27160, ABZO31_33005.
  3,4-Dihydroxyphenylacetaldehyde <=> 3,4-Dihydroxyphenylacetate. 3,4-Dihydroxyphenylacetaldehyde + NAD+ + H2O <=> 3,4-Dihydroxyphenylacetate + NADH + H+ (R03300, EC 1.2.1.5). Catalysed by aldehyde dehydrogenase (NAD(P)+): ABZO31_33660.
  3,4-Dihydroxyphenylacetaldehyde <=> 3,4-Dihydroxyphenylacetate. 3,4-Dihydroxyphenylacetaldehyde + NADP+ + H2O <=> 3,4-Dihydroxyphenylacetate + NADPH + H+ (R03302, EC 1.2.1.5). Catalysed by aldehyde dehydrogenase (NAD(P)+): ABZO31_33660.
  L-Formylkynurenine <=> Formylanthranilate. L-Formylkynurenine + H2O <=> Formylanthranilate + L-Alanine (R03936, EC 3.7.1.3). Catalysed by kynureninase: kynU.
  Anthranilate <=> L-Kynurenine. L-Kynurenine + H2O <=> Anthranilate + L-Alanine (R00987, EC 3.7.1.3). Catalysed by kynureninase: kynU.
  3-Hydroxyanthranilate <=> Cinnavalininate. 2 3-Hydroxyanthranilate + 4 Oxygen <=> Cinnavalininate + 2 Superoxide + 2 Hydrogen peroxide + 2 H+ (R02670, EC 1.11.1.21, 1.11.1.6). Catalysed by catalase: ABZO31_26790; catalase-peroxidase: katG.
  Nicotinate D-ribonucleotide <=> Nicotinate. Nicotinate D-ribonucleotide + Diphosphate + ADP + Orthophosphate <=> Nicotinate + 5-Phospho-alpha-D-ribose 1-diphosphate + ATP + H2O + H+ (R01724, EC 6.3.4.21). Catalysed by nicotinate phosphoribosyltransferase: ABZO31_12235, ABZO31_31140.
  Nicotinate <=> Nicotinamide. Nicotinamide + H2O <=> Nicotinate + Ammonia (R01268, EC 3.5.1.19). Catalysed by nicotinamidase/pyrazinamidase: ABZO31_12240.
  Nicotinate D-ribonucleotide <=> Deamino-NAD+. Deamino-NAD+ + H2O <=> AMP + Nicotinate D-ribonucleotide (R03004, EC 3.6.1.22). Catalysed by NAD+ diphosphatase: nudC (ABZO31_22250).
  Nicotinate D-ribonucleotide <=> Nicotinate D-ribonucleoside. Nicotinate D-ribonucleotide + H2O <=> Nicotinate D-ribonucleoside + Orthophosphate (R03346, EC 3.1.3.5). Catalysed by 5'-nucleotidase: ABZO31_15420; 5'-nucleotidase: ABZO31_12000.
  Nicotinate D-ribonucleoside <=> Nicotinate. Nicotinate D-ribonucleoside + Orthophosphate <=> Nicotinate + alpha-D-Ribose 1-phosphate + H+ (R02295, EC 2.4.2.1). Catalysed by purine-nucleoside phosphorylase: ABZO31_20830.
  NAD+ <=> NADP+. ATP + NAD+ <=> ADP + NADP+ (R00104, EC 2.7.1.23). Catalysed by NAD+ kinase: ABZO31_06550.
  NAD+ <=> Nicotinamide. NAD+ + Histone N6-acetyl-L-lysine + H2O <=> Nicotinamide + Histone-L-lysine + O-Acetyl-ADP-ribose + H+ (R10633, EC 2.3.1.286). Catalysed by NAD-dependent protein deacetylase/lipoamidase: ABZO31_27210.
  NAD+ <=> Nicotinamide. NAD+ + Protein N6-acetyl-L-lysine + H2O <=> Nicotinamide + Protein lysine + O-Acetyl-ADP-ribose + H+ (R10634, EC 2.3.1.286). Catalysed by NAD-dependent protein deacetylase/lipoamidase: ABZO31_27210.
  NAD+ <=> NADP+. NADPH + NAD+ + H+ <=> NADP+ + NADH + H+ (R13176, EC 7.1.1.1). Catalysed by proton-translocating NAD(P)+ transhydrogenase subunit alpha: ABZO31_29540; proton-translocating NAD(P)+ transhydrogenase subunit beta: pntB (ABZO31_29545).
  dGDP <=> dGTP. dGTP + Pyruvate <=> dGDP + Phosphoenolpyruvate (R01858, EC 2.7.1.40). Catalysed by pyruvate kinase: pyk.
  dGDP <=> dGMP. ATP + dGMP <=> ADP + dGDP (R02090, EC 2.7.4.8). Catalysed by guanylate kinase: gmk.
  dCDP <=> dCMP. ATP + dCMP <=> ADP + dCDP (R01665, EC 2.7.4.25). Catalysed by CMP/dCMP kinase: cmk.
  Links Enzyme N6-(lipoyl)lysine + 4-Methyl-2-oxopentanoate and [Dihydrolipoyllysine-residue (2-methylpropanoyl)transferase] S-(3-methylbutanoyl)dihydrolipoyllysine. 4-Methyl-2-oxopentanoate + Enzyme N6-(lipoyl)lysine <=> [Dihydrolipoyllysine-residue (2-methylpropanoyl)transferase] S-(3-methylbutanoyl)dihydrolipoyllysine + CO2 (R01702, EC 1.2.4.4). Catalysed by 2-oxoisovalerate dehydrogenase E1 component subunit alpha: pdhA; 2-oxoisovalerate dehydrogenase E1 component subunit beta: ABZO31_16965, ABZO31_17050.
  L-Alanine <=> Pyruvate. L-Alanine + NAD+ + H2O <=> Pyruvate + Ammonia + NADH + H+ (R00396, EC 1.4.1.1). Catalysed by alanine dehydrogenase: ald (ABZO31_06490).
  L-Alanine <=> D-Alanine (R00401, EC 5.1.1.1). Catalysed by alanine racemase: alr (ABZO31_19950).
  L-Citrulline <=> L-Arginine. L-Arginine + H2O <=> L-Citrulline + Ammonia (R00552, EC 3.5.3.6). Catalysed by arginine deiminase: ABZO31_25780.
  4-Guanidinobutanamide <=> 4-Guanidinobutanoate. 4-Guanidinobutanamide + H2O <=> 4-Guanidinobutanoate + Ammonia (R03180, EC 3.5.1.4). Catalysed by amidase: ABZO31_27160, ABZO31_33005.
  Indole <=> L-Tryptophan. L-Serine + Indole <=> L-Tryptophan + H2O (R00674, EC 4.2.1.20). Catalysed by tryptophan synthase alpha chain: trpA; tryptophan synthase beta chain: trpB.
  Pyridoxal phosphate <=> Pyridoxamine phosphate. Pyridoxamine phosphate + H2O + Oxygen <=> Pyridoxal phosphate + Ammonia + Hydrogen peroxide (R00277, EC 1.4.3.5). Catalysed by pyridoxamine 5'-phosphate oxidase: pdxH.
  D-Gluconic acid <=> D-Glucono-1,5-lactone. D-Glucono-1,5-lactone + H2O <=> D-Gluconic acid (R01519, EC 3.1.1.17). Catalysed by gluconolactonase: ABZO31_18070.
  D-Gluconic acid <=> 6-Phospho-D-gluconate. ATP + D-Gluconic acid <=> ADP + 6-Phospho-D-gluconate (R01737, EC 2.7.1.12). Catalysed by gluconokinase: ABZO31_05925.
  O-Phospho-L-serine <=> L-Cysteine. O-Phospho-L-serine + Hydrogen sulfide <=> L-Cysteine + Orthophosphate (R07274, EC 2.5.1.47). Catalysed by cysteine synthase: ABZO31_02805, ABZO31_11710.
  Tryptamine <=> Indole-3-acetaldehyde. Tryptamine + H2O + Oxygen <=> Indole-3-acetaldehyde + Ammonia + Hydrogen peroxide (R02173, EC 1.4.3.4). Catalysed by monoamine oxidase: ABZO31_06520, ABZO31_33650, ABZO31_33655.
  Androstenedione <=> Androsta-1,4-diene-3,17-dione. Androstenedione + Acceptor <=> Androsta-1,4-diene-3,17-dione + Reduced acceptor (R09884, EC 1.3.99.4). Catalysed by 3-oxosteroid 1-dehydrogenase: ABZO31_07660.
  Androsta-1,4-diene-3,17-dione <=> 9alpha-Hydroxyandrosta-1,4-diene-3,17-dione. Androsta-1,4-diene-3,17-dione + 2 Reduced ferredoxin + 2 H+ + Oxygen <=> 9alpha-Hydroxyandrosta-1,4-diene-3,17-dione + 2 Oxidized ferredoxin + H2O (R09860, EC 1.14.15.30). Catalysed by 3-ketosteroid 9alpha-monooxygenase subunit A: ABZO31_07700; 3-ketosteroid 9alpha-monooxygenase subunit B: ABZO31_07690.
  3-Hydroxy-9,10-secoandrosta-1,3,5(10)-triene-9,17-dione <=> 3,4-Dihydroxy-9,10-secoandrosta-1,3,5(10)-triene-9,17-dione. 3-Hydroxy-9,10-secoandrosta-1,3,5(10)-triene-9,17-dione + Reduced FMN + Oxygen <=> 3,4-Dihydroxy-9,10-secoandrosta-1,3,5(10)-triene-9,17-dione + FMN + H2O (R09819, EC 1.14.14.12). Catalysed by 3-hydroxy-9,10-secoandrosta-1,3,5(10)-triene-9,17-dione monooxygenase: hsaA (ABZO31_07680); 3-hydroxy-9,10-secoandrosta-1,3,5(10)-triene-9,17-dione monooxygenase reductase component: ABZO31_07665, ABZO31_14125, ABZO31_28185.
  3,4-Dihydroxy-9,10-secoandrosta-1,3,5(10)-triene-9,17-dione <=> 3-Hydroxy-5,9,17-trioxo-4,5:9,10-disecoandrosta-1(10),2-dien-4-oate. 3,4-Dihydroxy-9,10-secoandrosta-1,3,5(10)-triene-9,17-dione + Oxygen <=> 3-Hydroxy-5,9,17-trioxo-4,5:9,10-disecoandrosta-1(10),2-dien-4-oate (R04597, EC 1.13.11.25). Catalysed by 3,4-dihydroxy-9,10-secoandrosta-1,3,5(10)-triene-9,17-dione 4,5-dioxygenase: ABZO31_07670.
  3-Hydroxy-5,9,17-trioxo-4,5:9,10-disecoandrosta-1(10),2-dien-4-oate <=> 3-[(3aS,4S,7aS)-7a-Methyl-1,5-dioxo-octahydro-1H-inden-4-yl]propanoate. 3-Hydroxy-5,9,17-trioxo-4,5:9,10-disecoandrosta-1(10),2-dien-4-oate + H2O <=> 3-[(3aS,4S,7aS)-7a-Methyl-1,5-dioxo-octahydro-1H-inden-4-yl]propanoate + (2Z,4Z)-2-Hydroxyhexa-2,4-dienoate (R09883, EC 3.7.1.17). Catalysed by 4,5:9,10-diseco-3-hydroxy-5,9,17-trioxoandrosta-1(10),2-diene-4-oate hydrolase: hsaD (ABZO31_07675).
  3-[(3aS,4S,7aS)-7a-Methyl-1,5-dioxo-octahydro-1H-inden-4-yl]propanoate <=> 3-[(3aS,4S,7aS)-7a-Methyl-1,5-dioxo-octahydro-1H-inden-4-yl]propanoyl-CoA. ATP + 3-[(3aS,4S,7aS)-7a-Methyl-1,5-dioxo-octahydro-1H-inden-4-yl]propanoate + CoA <=> AMP + Diphosphate + 3-[(3aS,4S,7aS)-7a-Methyl-1,5-dioxo-octahydro-1H-inden-4-yl]propanoyl-CoA (R10769, EC 6.2.1.41). Catalysed by HIP---CoA ligase: ABZO31_07810, ABZO31_14010.
  Thymine <=> Thymidine. Thymidine + Orthophosphate <=> Thymine + 2-Deoxy-D-ribose 1-phosphate (R01570, EC 2.4.2.4). Catalysed by thymidine phosphorylase: ABZO31_20680.
  Thymidine <=> dTMP. ATP + Thymidine <=> ADP + dTMP (R01567, EC 2.7.1.21). Catalysed by thymidine kinase: ABZO31_25325.
  dTTP <=> dTMP. dTTP + H2O <=> dTMP + Diphosphate (R11323, EC 3.6.1.-). Catalysed by nucleoside triphosphate pyrophosphatase: ABZO31_20875.
  Thymidine <=> dTMP. dTMP + H2O <=> Thymidine + Orthophosphate (R01569, EC 3.1.3.5). Catalysed by 5'-nucleotidase: ABZO31_15420; 5'-nucleotidase: ABZO31_12000.
  7,8-Diaminononanoate <=> 8-Amino-7-(carboxyamino)nonanoate. 7,8-Diaminononanoate + CO2 <=> 8-Amino-7-(carboxyamino)nonanoate (R12933, EC 6.3.3.3). Catalysed by dethiobiotin synthetase: bioD.
  3-Hydroxypimeloyl-CoA <=> 3-Oxopimeloyl-CoA. 3-Hydroxypimeloyl-CoA + NAD+ <=> 3-Oxopimeloyl-CoA + NADH + H+ (R05305, EC 1.1.1.35). Catalysed by 3-hydroxyacyl-CoA dehydrogenase / enoyl-CoA hydratase / 3-hydroxybutyryl-CoA epimerase: ABZO31_27855.
  3-Oxopimeloyl-CoA <=> Glutaryl-CoA. 3-Oxopimeloyl-CoA + CoA <=> Glutaryl-CoA + Acetyl-CoA (R05586, EC 2.3.1.16). Catalysed by acetyl-CoA acyltransferase: ABZO31_04110, ABZO31_07755, ABZO31_09325, ABZO31_09515, ABZO31_25950.
  Biotin <=> Biotinyl-5'-AMP. ATP + Biotin <=> Diphosphate + Biotinyl-5'-AMP (R01074, EC 6.3.4.15). Catalysed by BirA family transcriptional regulator, biotin operon repressor / biotin---[acetyl-CoA-carboxylase] ligase: ABZO31_20905.
  Biotinyl-5'-AMP <=> Holo-[carboxylase]. Biotinyl-5'-AMP + Apo-[carboxylase] <=> AMP + Holo-[carboxylase] (R05145, EC 6.3.4.15). Catalysed by BirA family transcriptional regulator, biotin operon repressor / biotin---[acetyl-CoA-carboxylase] ligase: ABZO31_20905.
  Urea <=> HCO3-. Urea + 2 H2O <=> HCO3- + 2 Ammonia (R13420, EC 3.5.1.5). Catalysed by urease subunit alpha: ABZO31_03785, ABZO31_23925, ABZO31_31705; urease subunit beta: ABZO31_03790; urease subunit gamma: ABZO31_03795; urease subunit gamma/beta: ureA (ABZO31_23920), ureA (ABZO31_31700).
  HCO3- <=> CO2. HCO3- + H+ <=> CO2 + H2O (R10092, EC 4.2.1.1). Catalysed by carbonic anhydrase: ABZO31_08195, ABZO31_18175, ABZO31_31510, ABZO31_33395.
  alpha-Maltose 1-phosphate <=> Amylose. alpha-Maltose 1-phosphate + Amylose(n) <=> Orthophosphate + Amylose(n+2) (R09994, EC 2.4.99.16). Catalysed by starch synthase (maltosyl-transferring): ABZO31_23420.
  Starch <=> Dextrin. Starch <=> Dextrin + Maltose (R02112, EC 3.2.1.1). Catalysed by alpha-amylase: ABZO31_08870; maltose alpha-D-glucosyltransferase / alpha-amylase: treS (ABZO31_23415).
  Maltodextrin <=> Maltose. Maltodextrin + H2O <=> Maltose (R11262, EC 3.2.1.1). Catalysed by alpha-amylase: ABZO31_08870; maltose alpha-D-glucosyltransferase / alpha-amylase: treS.
  Maltose <=> D-Glucose. Maltose + H2O <=> 2 D-Glucose (R00028, EC 3.2.1.20). Catalysed by alpha-glucosidase: ABZO31_04400, ABZO31_08880, ABZO31_08900, ABZO31_33855.
  Maltose <=> alpha,alpha-Trehalose (R01557, EC 5.4.99.16). Catalysed by maltose alpha-D-glucosyltransferase / alpha-amylase: treS.
  Maltose <=> D-Glucose. Amylose + n D-Glucose <=> n Maltose (R05196, EC 2.4.1.25). Catalysed by 4-alpha-glucanotransferase: malQ.
  Maltose <=> alpha-Maltose 1-phosphate. ATP + Maltose <=> ADP + alpha-Maltose 1-phosphate (R09945, EC 2.7.1.175). Catalysed by maltokinase: ABZO31_23410.
  4a-Hydroxytetrahydrobiopterin <=> Dihydrobiopterin. 4a-Hydroxytetrahydrobiopterin <=> Dihydrobiopterin + H2O (R04734, EC 4.2.1.96). Catalysed by 4a-hydroxytetrahydrobiopterin dehydratase: ABZO31_15535, ABZO31_27480.
  Naringenin <=> Naringenin 7-O-beta-D-glucoside. Naringenin 7-O-beta-D-glucoside + H2O <=> Naringenin + beta-D-Glucose (R13081, EC 3.2.1.21). Catalysed by beta-glucosidase: ABZO31_04055, ABZO31_09850, ABZO31_23955, ABZO31_25335; beta-glucosidase: ABZO31_00755, ABZO31_02310, ABZO31_32950, ABZO31_33310.
  Tyramine <=> 4-Hydroxyphenylacetaldehyde. Tyramine + H2O + Oxygen <=> 4-Hydroxyphenylacetaldehyde + Ammonia + Hydrogen peroxide (R02382, EC 1.4.3.21, 1.4.3.4). Catalysed by monoamine oxidase: ABZO31_06520, ABZO31_33650, ABZO31_33655; primary-amine oxidase: ABZO31_26190.
  L-2,4-Diaminobutanoate <=> 1,3-Diaminopropane. L-2,4-Diaminobutanoate <=> 1,3-Diaminopropane + CO2 (R07650, EC 4.1.1.86). Catalysed by L-2,4-diaminobutyrate decarboxylase: ABZO31_07615, ABZO31_11760.
  1,3-Diaminopropane <=> 3-Aminopropanal. 1,3-Diaminopropane + Oxygen + H2O <=> 3-Aminopropanal + Ammonia + Hydrogen peroxide (R03139, EC 1.4.3.21). Catalysed by primary-amine oxidase: ABZO31_26190.
  Ectoine <=> 5-Hydroxyectoine. Ectoine + 2-Oxoglutarate + Oxygen <=> 5-Hydroxyectoine + Succinate + CO2 (R08050, EC 1.14.11.55). Catalysed by ectoine hydroxylase: thpD (ABZO31_03280).
  (S)-4-Hydroxymandelonitrile <=> Dhurrin. Dhurrin + H2O <=> (S)-4-Hydroxymandelonitrile + beta-D-Glucose (R10035, EC 3.2.1.21). Catalysed by beta-glucosidase: ABZO31_04055, ABZO31_09850, ABZO31_23955, ABZO31_25335; beta-glucosidase: ABZO31_00755, ABZO31_02310, ABZO31_32950, ABZO31_33310.
  N-Acylsphingosine <=> Glucosylceramide. Glucosylceramide + H2O <=> D-Glucose + N-Acylsphingosine (R01498, EC 3.2.1.45). Catalysed by glucosylceramidase: ABZO31_25340.
  Reduced FMN <=> FMN. Reduced FMN + NADP+ <=> FMN + NADPH + H+ (R05706, EC 1.5.1.38). Catalysed by FMN reductase: ABZO31_17285, ssuE.
  Reduced FMN <=> Prenylated FMNH2. Dimethylallyl phosphate + Reduced FMN <=> Prenylated FMNH2 + Orthophosphate (R11225, EC 2.5.1.129). Catalysed by flavin prenyltransferase: ABZO31_19045.
  L-Ribulose 5-phosphate <=> L-Ribulose. ATP + L-Ribulose <=> ADP + L-Ribulose 5-phosphate (R02439, EC 2.7.1.16). Catalysed by L-ribulokinase: araB.
  S-(Hydroxymethyl)glutathione <=> S-Formylglutathione. S-(Hydroxymethyl)glutathione + NAD+ <=> S-Formylglutathione + NADH + H+ (R06983, EC 1.1.1.284). Catalysed by S-(hydroxymethyl)glutathione dehydrogenase / alcohol dehydrogenase: ABZO31_06060, ABZO31_09280, ABZO31_28855.
  (GalNAc)2 (GlcA)1 (S)2 <=> DWA-2. G12336 + H2O <=> DWA-2 + N-Acetylgalactosamine 4-sulfate (R07825, EC 3.2.1.35). Catalysed by hyaluronoglucosaminidase: ABZO31_10990.
  Dopamine <=> 3,4-Dihydroxyphenylacetaldehyde. Dopamine + H2O + Oxygen <=> 3,4-Dihydroxyphenylacetaldehyde + Ammonia + Hydrogen peroxide (R04300, EC 1.4.3.21, 1.4.3.4). Catalysed by monoamine oxidase: ABZO31_06520, ABZO31_33650, ABZO31_33655; primary-amine oxidase: ABZO31_26190.
  3-Methoxytyramine <=> 3-Methoxy-4-hydroxyphenylacetaldehyde. 3-Methoxytyramine + H2O + Oxygen <=> 3-Methoxy-4-hydroxyphenylacetaldehyde + Hydrogen peroxide + Ammonia (R04890, EC 1.4.3.4). Catalysed by monoamine oxidase: ABZO31_06520, ABZO31_33650, ABZO31_33655.
  3-Methoxy-4-hydroxyphenylacetaldehyde <=> Homovanillate. 3-Methoxy-4-hydroxyphenylacetaldehyde + NAD+ + H2O <=> Homovanillate + NADH + H+ (R04888, EC 1.2.1.5). Catalysed by aldehyde dehydrogenase (NAD(P)+): ABZO31_33660.
  3-Methoxy-4-hydroxyphenylacetaldehyde <=> Homovanillate. 3-Methoxy-4-hydroxyphenylacetaldehyde + NADP+ + H2O <=> Homovanillate + NADPH + H+ (R04889, EC 1.2.1.5). Catalysed by aldehyde dehydrogenase (NAD(P)+): ABZO31_33660.
  5-Oxoproline <=> L-Glutamate. ATP + 5-Oxoproline + 2 H2O <=> ADP + Orthophosphate + L-Glutamate (R00251, EC 3.5.2.9). Catalysed by 5-oxoprolinase (ATP-hydrolysing): ABZO31_04505; 5-oxoprolinase (ATP-hydrolysing) subunit A: ABZO31_04490.
  Propanoate <=> Propanoyl-CoA. ATP + Propanoate + CoA <=> ADP + Orthophosphate + Propanoyl-CoA (R00920, EC 6.2.1.13). Catalysed by acetate---CoA ligase (ADP-forming): ABZO31_14105.
  Propanoate <=> Propanoyl-CoA. ATP + Propanoate + CoA <=> AMP + Diphosphate + Propanoyl-CoA (R00925, EC 6.2.1.1). Catalysed by acetyl-CoA synthetase: acs, ABZO31_26750.
  Propanoate <=> Propanoyl phosphate. ATP + Propanoate <=> ADP + Propanoyl phosphate (R01353, EC 2.7.2.1). Catalysed by acetate kinase: ABZO31_23310.
  D-Tagatose 6-phosphate <=> D-Tagatose 1,6-bisphosphate. D-Tagatose 6-phosphate + ATP <=> D-Tagatose 1,6-bisphosphate + ADP (R03236, EC 2.7.1.11). Catalysed by ATP-dependent phosphofructokinase / diphosphate-dependent phosphofructokinase: ABZO31_03735, ABZO31_08355, ABZO31_23320.
  myo-Inositol 4-phosphate <=> myo-Inositol. myo-Inositol 4-phosphate + H2O <=> myo-Inositol + Orthophosphate (R01186, EC 3.1.3.25). Catalysed by myo-inositol-1(or 4)-monophosphatase: ABZO31_25390.
  Glycerone <=> Glycerone phosphate. Phosphoenolpyruvate + Glycerone <=> Pyruvate + Glycerone phosphate (R01012, EC 2.7.1.121). Catalysed by phosphoenolpyruvate---glycerone phosphotransferase subunit DhaK: dhaK (ABZO31_02420); phosphoenolpyruvate---glycerone phosphotransferase subunit DhaL: dhaL (ABZO31_02425); phosphoenolpyruvate---glycerone phosphotransferase subunit DhaM: ABZO31_02430.
  Agmatine <=> N-Carbamoylputrescine. Agmatine + H2O <=> N-Carbamoylputrescine + Ammonia (R01416, EC 3.5.3.12). Catalysed by agmatine deiminase: ABZO31_23930, ABZO31_31675, ABZO31_31680, ABZO31_31710, ABZO31_31740, ABZO31_31765.
  4-Aminobutyraldehyde <=> 4-Aminobutanoate. 4-Aminobutyraldehyde + NADP+ + H2O <=> 4-Aminobutanoate + NADPH + H+ (R01986, EC 1.2.1.3). Catalysed by aldehyde dehydrogenase (NAD+): ABZO31_02250, ABZO31_06065, ABZO31_09465, ABZO31_18400, ABZO31_20800.
  4-Aminobutyraldehyde <=> 4-Aminobutanoate. 4-Aminobutyraldehyde + NAD+ + H2O <=> 4-Aminobutanoate + NADH + H+ (R02549, EC 1.2.1.3). Catalysed by aldehyde dehydrogenase (NAD+): ABZO31_02250, ABZO31_06065, ABZO31_09465, ABZO31_18400, ABZO31_20800.
  N-Methylputrescine <=> 1-Methylpyrrolinium. N-Methylputrescine + Oxygen + H+ <=> 1-Methylpyrrolinium + Hydrogen peroxide + Ammonia (R04027, EC 1.4.3.21). Catalysed by primary-amine oxidase: ABZO31_26190.
  Putrescine <=> N-Acetylputrescine. Acetyl-CoA + Putrescine <=> CoA + N-Acetylputrescine (R01154, EC 2.3.1.57). Catalysed by diamine N-acetyltransferase: ABZO31_14710, ABZO31_15205.
  L-Noradrenaline <=> 3,4-Dihydroxymandelaldehyde. L-Noradrenaline + H2O + Oxygen <=> 3,4-Dihydroxymandelaldehyde + Ammonia + Hydrogen peroxide (R02532, EC 1.4.3.4). Catalysed by monoamine oxidase: ABZO31_06520, ABZO31_33650, ABZO31_33655.
  3,4-Dihydroxymandelaldehyde <=> L-Adrenaline. L-Adrenaline + H2O + Oxygen <=> 3,4-Dihydroxymandelaldehyde + Methylamine + Hydrogen peroxide (R02919, EC 1.4.3.4). Catalysed by monoamine oxidase: ABZO31_06520, ABZO31_33650, ABZO31_33655.
  L-Metanephrine <=> 3-Methoxy-4-hydroxyphenylglycolaldehyde. L-Metanephrine + H2O + Oxygen <=> 3-Methoxy-4-hydroxyphenylglycolaldehyde + Hydrogen peroxide + Methylamine (R04894, EC 1.4.3.4). Catalysed by monoamine oxidase: ABZO31_06520, ABZO31_33650, ABZO31_33655.
  3-Methoxy-4-hydroxyphenylglycolaldehyde <=> 3-Methoxy-4-hydroxymandelate. 3-Methoxy-4-hydroxyphenylglycolaldehyde + NAD+ + H2O <=> 3-Methoxy-4-hydroxymandelate + NADH + H+ (R04891, EC 1.2.1.5). Catalysed by aldehyde dehydrogenase (NAD(P)+): ABZO31_33660.
  3-Methoxy-4-hydroxyphenylglycolaldehyde <=> 3-Methoxy-4-hydroxymandelate. 3-Methoxy-4-hydroxyphenylglycolaldehyde + NADP+ + H2O <=> 3-Methoxy-4-hydroxymandelate + NADPH + H+ (R04892, EC 1.2.1.5). Catalysed by aldehyde dehydrogenase (NAD(P)+): ABZO31_33660.
  3,4-Dihydroxymandelaldehyde <=> 3,4-Dihydroxyphenylethyleneglycol. 3,4-Dihydroxyphenylethyleneglycol + NAD+ <=> 3,4-Dihydroxymandelaldehyde + NADH + H+ (R04880, EC 1.1.1.1). Catalysed by S-(hydroxymethyl)glutathione dehydrogenase / alcohol dehydrogenase: ABZO31_06060, ABZO31_09280, ABZO31_28855.
  3,4-Dihydroxymandelaldehyde <=> 3,4-Dihydroxymandelate. 3,4-Dihydroxymandelaldehyde + NAD+ + H2O <=> 3,4-Dihydroxymandelate + NADH + H+ (R04882, EC 1.2.1.5). Catalysed by aldehyde dehydrogenase (NAD(P)+): ABZO31_33660.
  3,4-Dihydroxymandelaldehyde <=> 3,4-Dihydroxymandelate. 3,4-Dihydroxymandelaldehyde + NADP+ + H2O <=> 3,4-Dihydroxymandelate + NADPH + H+ (R04883, EC 1.2.1.5). Catalysed by aldehyde dehydrogenase (NAD(P)+): ABZO31_33660.
  L-Normetanephrine <=> 3-Methoxy-4-hydroxyphenylglycolaldehyde. L-Normetanephrine + H2O + Oxygen <=> 3-Methoxy-4-hydroxyphenylglycolaldehyde + Ammonia + Hydrogen peroxide (R04893, EC 1.4.3.4). Catalysed by monoamine oxidase: ABZO31_06520, ABZO31_33650, ABZO31_33655.
  Creatinine <=> N-Methylhydantoin. Creatinine + H2O <=> N-Methylhydantoin + Ammonia (R02922, EC 3.5.4.21). Catalysed by cytosine/creatinine deaminase: ABZO31_19570.
  L-Glutamate 5-semialdehyde <=> L-Glutamate. L-Glutamate 5-semialdehyde + NAD+ + H2O <=> L-Glutamate + NADH + H+ (R00245, EC 1.2.1.88). Catalysed by 1-pyrroline-5-carboxylate dehydrogenase: pruA.
  D-Galactose <=> D-Tagatose (R13545, EC 5.3.1.4). Catalysed by L-arabinose isomerase: araA.
  sn-Glycerol 3-phosphate <=> Glycerol. sn-Glycerol 3-phosphate + H2O <=> Glycerol + Orthophosphate (R00841, EC 3.1.3.21). Catalysed by glycerol-1-phosphatase: ABZO31_06585.
  sn-Glycerol 3-phosphate <=> Glycerone phosphate. sn-Glycerol 3-phosphate + NAD+ <=> Glycerone phosphate + NADH + H+ (R00842, EC 1.1.1.94). Catalysed by glycerol-3-phosphate dehydrogenase (NAD(P)+): ABZO31_24135.
  sn-Glycerol 3-phosphate <=> Glycerone phosphate. sn-Glycerol 3-phosphate + NADP+ <=> Glycerone phosphate + NADPH + H+ (R00844, EC 1.1.1.94). Catalysed by glycerol-3-phosphate dehydrogenase (NAD(P)+): ABZO31_24135.
  sn-Glycerol 3-phosphate <=> Glycerol. ATP + Glycerol <=> ADP + sn-Glycerol 3-phosphate (R00847, EC 2.7.1.30). Catalysed by glycerol kinase: glpK (ABZO31_04430), glpK (ABZO31_05805).
  sn-Glycerol 3-phosphate <=> Glycerone phosphate. sn-Glycerol 3-phosphate + FAD <=> Glycerone phosphate + FADH2 (R00848, EC 1.1.5.3). Catalysed by glycerol-3-phosphate dehydrogenase: ABZO31_02515, ABZO31_05810, ABZO31_20130, ABZO31_33210.
  Acylglycerone phosphate <=> O-Alkylglycerone phosphate. Acylglycerone phosphate + Long-chain alcohol <=> O-Alkylglycerone phosphate + Long-chain acid anion (R04311, EC 2.5.1.26). Catalysed by alkyldihydroxyacetonephosphate synthase: ABZO31_00580, ABZO31_33220.
  N-Acetyl-D-glucosamine 6-phosphate <=> D-Glucosamine 6-phosphate. N-Acetyl-D-glucosamine 6-phosphate + H2O <=> D-Glucosamine 6-phosphate + Acetate (R02059, EC 3.5.1.25). Catalysed by N-acetylglucosamine-6-phosphate deacetylase: nagA (ABZO31_15020).
  N-Acetyl-D-glucosamine 6-phosphate <=> N-Acetylmuramic acid 6-phosphate. (R)-Lactate + N-Acetyl-D-glucosamine 6-phosphate <=> N-Acetylmuramic acid 6-phosphate + H2O (R08555, EC 4.2.1.126). Catalysed by N-acetylmuramic acid 6-phosphate etherase: murQ (ABZO31_14835).
  Phytic acid <=> D-myo-Inositol 1,2,4,5,6-pentakisphosphate. Phytic acid + H2O <=> D-myo-Inositol 1,2,4,5,6-pentakisphosphate + Orthophosphate (R03371, EC 3.1.3.8). Catalysed by 3-phytase: ABZO31_28650.
  Globotriaosylceramide <=> Globoside. H2O + Globoside <=> N-Acetyl-D-galactosamine + Globotriaosylceramide (R05963, EC 3.2.1.52). Catalysed by hexosaminidase: ABZO31_11790, ABZO31_12355, ABZO31_20545.
  GM3 <=> GM2. GM2 + H2O <=> GM3 + N-Acetyl-D-galactosamine (R06004, EC 3.2.1.52). Catalysed by hexosaminidase: ABZO31_11790, ABZO31_12355, ABZO31_20545.
  Pectate <=> 4-(4-Deoxy-alpha-D-gluc-4-enuronosyl)-D-galacturonate. Pectate <=> 4-(4-Deoxy-alpha-D-gluc-4-enuronosyl)-D-galacturonate + Pectate (R02361, EC 4.2.2.2). Catalysed by pectate lyase: ABZO31_02280.
  CDP-diacylglycerol <=> Phosphatidylglycerophosphate. CDP-diacylglycerol + sn-Glycerol 3-phosphate <=> CMP + Phosphatidylglycerophosphate (R01801, EC 2.7.8.5). Catalysed by CDP-diacylglycerol---glycerol-3-phosphate 3-phosphatidyltransferase: pgsA (ABZO31_24895).
  CDP-diacylglycerol + Phosphatidylglycerol <=> Cardiolipin. Phosphatidylglycerol + CDP-diacylglycerol <=> Cardiolipin + CMP (R02030, EC 2.7.8.41). Catalysed by cardiolipin synthase (CMP-forming): ABZO31_04360.
  D-Glucose 6-phosphate <=> D-Glucose. ATP + D-Glucose <=> ADP + D-Glucose 6-phosphate (R00299, EC 2.7.1.2). Catalysed by glucokinase: ABZO31_02935, ABZO31_08390, ABZO31_15015, ABZO31_26980.
  D-Glucose 6-phosphate <=> D-Fructose 6-phosphate (R00771, EC 5.3.1.9). Catalysed by glucose-6-phosphate isomerase: pgi.
  D-Glucose 6-phosphate <=> 1D-myo-Inositol 3-phosphate (R07324, EC 5.5.1.4). Catalysed by myo-inositol-1-phosphate synthase: ABZO31_16590.
  D-Ornithine <=> D-Arginine. D-Arginine + H2O <=> D-Ornithine + Urea (R02458, EC 3.5.3.10). Catalysed by guanidinobutyrase / D-arginase: speB (ABZO31_11505).
  Lactosylceramide sulfate <=> Gangliotriaosylceramide-II3 sulfate. Gangliotriaosylceramide-II3 sulfate + H2O <=> Lactosylceramide sulfate + N-Acetyl-D-galactosamine (R12963, EC 3.2.1.52). Catalysed by hexosaminidase: ABZO31_11790, ABZO31_12355, ABZO31_20545.
  Glutathione <=> Cys-Gly. Glutathione + H2O <=> Cys-Gly + L-Glutamate (R00494, EC 3.4.19.13). Catalysed by gamma-glutamyltranspeptidase / glutathione hydrolase: ggt (ABZO31_27070).
  Cys-Gly <=> Glycine + L-Cysteine. Cys-Gly + H2O <=> L-Cysteine + Glycine (R00899, EC 3.4.11.1, 3.4.11.2). Catalysed by leucyl aminopeptidase: ABZO31_08660; aminopeptidase N: pepN (ABZO31_07620), pepN (ABZO31_10895), pepN (ABZO31_10950).
  Glutathione <=> (5-L-Glutamyl)-L-amino acid. Glutathione + L-Amino acid <=> Cys-Gly + (5-L-Glutamyl)-L-amino acid (R01262, EC 2.3.2.2). Catalysed by gamma-glutamyltranspeptidase / glutathione hydrolase: ggt.
  R-S-Glutathione <=> R-S-Cysteinylglycine. R-S-Glutathione + H2O <=> R-S-Cysteinylglycine + L-Glutamate (R03916, EC 2.3.2.2). Catalysed by gamma-glutamyltranspeptidase / glutathione hydrolase: ggt.
  R-S-Cysteinylglycine <=> S-Substituted L-cysteine. R-S-Cysteinylglycine + H2O <=> S-Substituted L-cysteine + Glycine (R04951, EC 3.4.11.1, 3.4.11.2). Catalysed by leucyl aminopeptidase: ABZO31_08660; aminopeptidase N: pepN.
  Glutathione disulfide <=> Glutathione. Hydrogen peroxide + 2 Glutathione <=> Glutathione disulfide + 2 H2O (R00274, EC 1.11.1.9). Catalysed by glutathione peroxidase: ABZO31_03690.
  L-Fucose <=> L-Fucono-1,5-lactone. L-Fucose + NAD+ <=> L-Fucono-1,5-lactone + NADH + H+ (R08926, EC 1.1.1.122). Catalysed by D-threo-aldose 1-dehydrogenase: ABZO31_02375.
  Nitroalkane <=> Nitrite. Ethylnitronate + Oxygen + Reduced FMN <=> Acetaldehyde + Nitrite + FMN + H2O (R00025, EC 1.13.12.16). Catalysed by nitronate monooxygenase: ABZO31_10450.
  Peptide <=> L-Proline. Peptide + H2O <=> L-Proline + Peptide (R00135, EC 3.4.11.5). Catalysed by proline iminopeptidase: pip (ABZO31_16005).
  4-Hydroxy-2-oxoglutarate <=> Glyoxylate. 4-Hydroxy-2-oxoglutarate <=> Pyruvate + Glyoxylate (R00470, EC 4.1.3.42). Catalysed by 2-dehydro-3-deoxyphosphogluconate aldolase / (4S)-4-hydroxy-2-oxoglutarate aldolase: eda.
  L-Asparagine <=> L-Aspartate. L-Asparagine + H2O <=> L-Aspartate + Ammonia (R00485, EC 3.5.1.1). Catalysed by L-asparaginase: ABZO31_07625, ABZO31_32760.
  L-Asparagine <=> L-Aspartate. ATP + L-Aspartate + L-Glutamine + H2O <=> AMP + Diphosphate + L-Asparagine + L-Glutamate (R00578, EC 6.3.5.4). Catalysed by asparagine synthase (glutamine-hydrolysing): asnB (ABZO31_11280), asnB (ABZO31_11720).
  ITP <=> IMP. ITP + H2O <=> IMP + Diphosphate (R00720, EC 3.6.1.66). Catalysed by XTP/dITP diphosphohydrolase: rdgB.
  ITP <=> IDP. ATP + IDP <=> ADP + ITP (R00722, EC 2.7.4.6). Catalysed by nucleoside-diphosphate kinase: ndk.
  Ethanol <=> Acetaldehyde. Ethanol + NAD+ <=> Acetaldehyde + NADH + H+ (R00754, EC 1.1.1.1). Catalysed by S-(hydroxymethyl)glutathione dehydrogenase / alcohol dehydrogenase: ABZO31_06060, ABZO31_09280, ABZO31_28855.
  Dolichyl phosphate D-mannose <=> GDP-mannose + Dolichyl phosphate. GDP-mannose + Dolichyl phosphate <=> GDP + Dolichyl phosphate D-mannose (R01009, EC 2.4.1.83). Catalysed by dolichol-phosphate mannosyltransferase: ABZO31_04575.
  D-Ribose <=> D-Ribose 5-phosphate. ATP + D-Ribose <=> ADP + D-Ribose 5-phosphate (R01051, EC 2.7.1.15). Catalysed by ribokinase: rbsK (ABZO31_07880).
  Butanal <=> Butanoyl-CoA. Butanal + CoA + NAD+ <=> Butanoyl-CoA + NADH + H+ (R01172, EC 1.2.1.10). Catalysed by acetaldehyde dehydrogenase: ABZO31_03330.
  5-Methylcytosine <=> Thymine. 5-Methylcytosine + H2O <=> Thymine + Ammonia (R01411, EC 3.5.4.1). Catalysed by cytosine/creatinine deaminase: ABZO31_19570.
  D-Xylose <=> D-Xylulose (R01432, EC 5.3.1.5). Catalysed by xylose isomerase: xylA.

The pathway described above: Metabolic pathways - Streptomyces solicamelliae
KEGG pathway ssoc01100
